Inorganic Ion Transport and Metabolism in Escherichia coli (genome 562.13557)
Subsystem of BiGGr 562_13557, a genome-scale metabolic model of Escherichia coli (genome 562.13557). It holds 68 reactions and 68 genes.
The model file names no subsystems; reactions are grouped by the subsystem or pathway that their identifiers have in BiGG, VMH, KEGG or MetaCyc, so a group may be only a fragment of its pathway.

- ATP(4-) [cytosol] + water [cytosol] + sulfate [periplasm] → ADP(3-) [cytosol] + hydron [cytosol] + hydrogenphosphate [cytosol] + sulfate [cytosol]. sulfate transport via ABC system (periplasm) (EC 3.6.3.25), encoded by (CEFGEMMK_03187 and CEFGEMMK_03188 and CEFGEMMK_03186 and CEFGEMMK_03189) or (CEFGEMMK_00788 and CEFGEMMK_00789 and CEFGEMMK_00787) or (CEFGEMMK_03186 and CEFGEMMK_03187 and CEFGEMMK_03188 and CEFGEMMK_04824).
- hydron [periplasm] + nitrite [periplasm] ⇌ hydron [cytosol] + nitrite [cytosol]. nitrite transport in via proton symport, reversible (periplasm), encoded by CEFGEMMK_01639 or CEFGEMMK_04129.
- 2 chloride [periplasm] + hydron [cytosol] → 2 chloride [cytosol] + hydron [periplasm]. chloride transport out via proton antiport (2:1) (periplasm), encoded by CEFGEMMK_00153.
- hydron [periplasm] + potassium(1+) [periplasm] → hydron [cytosol] + potassium(1+) [cytosol]. potassium transport in via proton symport (periplasm), encoded by (CEFGEMMK_04748 and CEFGEMMK_02020 and CEFGEMMK_04064) or CEFGEMMK_01664 or CEFGEMMK_04645.
- 4 glutathionate(1-) + 2 hydron + selenite(2-) → selenodiglutathione(2-) + glutathione disulfide(2-) + 3 water in the cytosol. selenate glutathione reductase, no gene assigned.
- selenodiglutathione(2-) + hydron + NADPH(4-) → glutathioselenol(1-) + glutathionate(1-) + NADP(3-) in the cytosol. selenate glutathione reductase II, no gene assigned.
- glutathioselenol(1-) + NADPH(4-) → glutathionate(1-) + NADP(3-) + selanide in the cytosol. selenate glutathione reductase III, no gene assigned.
- arsenate(3-) + 2 glutathionate(1-) → arsenite(3-) + glutathione disulfide(2-) + water in the cytosol. arsenate reductase (EC 1.20.4.1), encoded by CEFGEMMK_03252.
- 2 hydron [cytosol] + magnesium(2+) [periplasm] ⇌ 2 hydron [periplasm] + magnesium(2+) [cytosol]. magnesium (Mg+2) transport in/out via proton antiport (periplasm), no gene assigned.
- aerobactinate(3-) [cytosol] + hydron [periplasm] → aerobactinate(3-) [periplasm] + hydron [cytosol]. aerobactin secretion (to periplasm), no gene assigned.
- enterobactin [periplasm] + hydron [periplasm] → enterobactin [extracellular space] + hydron [cytosol]. enterochelin transport (secretion periplasm), encoded by CEFGEMMK_03821.
- 4 iron(2+) + 4 hydron + dioxygen → 4 iron(3+) + 2 water in the periplasm. ferroxidase (EC 1.16.3.1), encoded by CEFGEMMK_00121 or CEFGEMMK_04098.
- ATP(4-) [cytosol] + iron(3+) [periplasm] + water [cytosol] → ADP(3-) [cytosol] + iron(3+) [cytosol] + hydron [cytosol] + hydrogenphosphate [cytosol]. iron (III) transport via ABC system (periplasm to cytoplasm) (EC 3.6.3.30), no gene assigned.
- cadmium(2+) [cytosol] + hydron [periplasm] → cadmium(2+) [periplasm] + hydron [cytosol]. cadmium (Cd+2) transport out via proton antiport (periplasm), encoded by CEFGEMMK_04821 or CEFGEMMK_00776.
- cadmium(2+) [periplasm] → cadmium(2+) [cytosol]. cadmium (+2) transport in via permease (no H+), encoded by CEFGEMMK_03825.
- ATP(4-) [cytosol] + cadmium(2+) [cytosol] + water [cytosol] → ADP(3-) [cytosol] + cadmium(2+) [periplasm] + hydron [cytosol] + hydrogenphosphate [cytosol]. Cadmium (Cd+2) ABC transporter (periplasm) (EC 3.6.3.3, 3.6.3.46), encoded by CEFGEMMK_04229.
- iron(2+) [periplasm] + hydron [periplasm] → iron(2+) [cytosol] + hydron [cytosol]. iron (II) transport in via proton symport (periplasm), encoded by CEFGEMMK_03158.
- iron(2+) [cytosol] + hydron [periplasm] → iron(2+) [periplasm] + hydron [cytosol]. iron (Fe+2) transport out via proton antiport (periplasm), encoded by CEFGEMMK_04821.
- ATP(4-) [cytosol] + iron(2+) [periplasm] + water [cytosol] → ADP(3-) [cytosol] + iron(2+) [cytosol] + hydron [cytosol] + hydrogenphosphate [cytosol]. iron (II) transport via ABC system (periplasm), encoded by CEFGEMMK_04163.
- iron(2+) [periplasm] → iron(2+) [cytosol]. iron (+2) transport in via permease (no H+), encoded by CEFGEMMK_03825.
- 3 hydron [periplasm] + 2 sodium(1+) [cytosol] → 3 hydron [cytosol] + 2 sodium(1+) [periplasm]. sodium proton antiporter (H:NA is 1.5) (periplasm), encoded by CEFGEMMK_01589.
- calcium(2+) [cytosol] + sodium(1+) [periplasm] ⇌ calcium(2+) [periplasm] + sodium(1+) [cytosol]. calcium / sodium antiporter (1:1), encoded by CEFGEMMK_03976.
- 2 hydron [periplasm] + sodium(1+) [cytosol] → 2 hydron [cytosol] + sodium(1+) [periplasm]. sodium proton antiporter (H:NA is 2) (periplasm), encoded by CEFGEMMK_00015.
- hydron [periplasm] + sodium(1+) [cytosol] → hydron [cytosol] + sodium(1+) [periplasm]. sodium transport out via proton antiport (cytoplasm to periplasm), encoded by CEFGEMMK_00918 or CEFGEMMK_01631.
- hydron [periplasm] + zinc(2+) [cytosol] → hydron [cytosol] + zinc(2+) [periplasm]. zinc (Zn+2) transport out via proton antiport (periplasm), encoded by CEFGEMMK_04821 or CEFGEMMK_00776.
- ATP(4-) [cytosol] + water [cytosol] + zinc(2+) [periplasm] → ADP(3-) [cytosol] + hydron [cytosol] + hydrogenphosphate [cytosol] + zinc(2+) [cytosol]. zinc (Zn+2) transport via ABC system (periplasm) (EC 3.6.3.5), encoded by CEFGEMMK_02425 and CEFGEMMK_02424 and CEFGEMMK_02423.
- ATP(4-) [cytosol] + water [cytosol] + zinc(2+) [cytosol] → ADP(3-) [cytosol] + hydron [cytosol] + hydrogenphosphate [cytosol] + zinc(2+) [periplasm]. Zinc (Zn+2) ABC transporter, efflux (periplasm) (EC 3.6.3.5), encoded by CEFGEMMK_04229.
- zinc(2+) [periplasm] → zinc(2+) [cytosol]. zinc transport in via permease (no H+), encoded by CEFGEMMK_03825.
- hydron [periplasm] + potassium(1+) [cytosol] → hydron [cytosol] + potassium(1+) [periplasm]. potassium transport out via proton antiport (periplasm), encoded by CEFGEMMK_04112 or CEFGEMMK_00047 or CEFGEMMK_01631 or CEFGEMMK_00918.
- ATP(4-) [cytosol] + water [cytosol] + potassium(1+) [periplasm] → ADP(3-) [cytosol] + hydron [cytosol] + potassium(1+) [cytosol] + hydrogenphosphate [cytosol]. Potassium ABC transporter (periplasm) (EC 3.6.3.10, 3.6.3.12), encoded by CEFGEMMK_00717 and CEFGEMMK_00716 and CEFGEMMK_00715.
- hydron [periplasm] + mercury(2+) [cytosol] → hydron [cytosol] + mercury(2+) [periplasm]. mercury (Hg+2) transport out via proton antiport (periplasm), encoded by CEFGEMMK_04821.
- hydron [periplasm] + sulfate [periplasm] → hydron [cytosol] + sulfate [cytosol]. sulfate transport in via proton symport (periplasm to cytoplasm), encoded by CEFGEMMK_03178.
- 4 copper(1+) + 4 hydron + dioxygen → 4 copper(2+) + 2 water in the periplasm. Cuprous Oxidase (Cu+1) (EC 1.16.3), encoded by CEFGEMMK_00121.
- copper(2+) [periplasm] → copper(2+) [cytosol]. copper transport in via permease (no H+), encoded by CEFGEMMK_03825.
- ATP(4-) [cytosol] + copper(2+) [cytosol] + water [cytosol] → ADP(3-) [cytosol] + copper(2+) [periplasm] + hydron [cytosol] + hydrogenphosphate [cytosol]. Copper (Cu+2) ABC transporter (periplasm) (EC 3.6.3, 3.6.3.4), encoded by CEFGEMMK_04229.
- cobalt(2+) [cytosol] + hydron [periplasm] → cobalt(2+) [periplasm] + hydron [cytosol]. cobalt (Co+2) transport out via proton antiport (periplasm), encoded by CEFGEMMK_00776 or CEFGEMMK_04821.
- cobalt(2+) [periplasm] → cobalt(2+) [cytosol]. cobalt transport in via permease (no H+), encoded by CEFGEMMK_03825 or CEFGEMMK_04716.
- ATP(4-) [cytosol] + cobalt(2+) [cytosol] + water [cytosol] → ADP(3-) [cytosol] + cobalt(2+) [periplasm] + hydron [cytosol] + hydrogenphosphate [cytosol]. Cobalt (Co+2) ABC transporter (periplasm), encoded by CEFGEMMK_04229.
- calcium(2+) [cytosol] + hydron [periplasm] → calcium(2+) [periplasm] + hydron [cytosol]. calcium (Ca+2) transport out via proton antiport (periplasm), encoded by CEFGEMMK_01631.
- hydron [periplasm] + nickel(2+) [cytosol] → hydron [cytosol] + nickel(2+) [periplasm]. nickle (Ni+2) transport out via proton antiport (periplasm), encoded by CEFGEMMK_04821 or CEFGEMMK_00776.
- ATP(4-) [cytosol] + water [cytosol] + nickel(2+) [periplasm] → ADP(3-) [cytosol] + hydron [cytosol] + nickel(2+) [cytosol] + hydrogenphosphate [cytosol]. nickel transport via ABC system (uptake, periplasm) (EC 3.6.3.24), encoded by (CEFGEMMK_04258 and CEFGEMMK_04254 and CEFGEMMK_04257 and CEFGEMMK_04255 and CEFGEMMK_04256) or CEFGEMMK_05186.
- ATP(4-) [cytosol] + water [cytosol] + nickel(2+) [cytosol] → ADP(3-) [cytosol] + hydron [cytosol] + nickel(2+) [periplasm] + hydrogenphosphate [cytosol]. Nickle (Ni+2) ABC transporter (periplasm) (EC 3.6.3.24), encoded by CEFGEMMK_04229.
- nickel(2+) [periplasm] → nickel(2+) [cytosol]. nickel (+2) transport in via permease (no H+), encoded by CEFGEMMK_04716.
- hydron [periplasm] + manganese(2+) [cytosol] → hydron [cytosol] + manganese(2+) [periplasm]. manganese (Mn+2) transport out via proton antiport (periplasm), encoded by CEFGEMMK_04821 or CEFGEMMK_00776.
- manganese(2+) [periplasm] → manganese(2+) [cytosol]. manganese transport in via permease (no H+), encoded by CEFGEMMK_03825.
- hydron [periplasm] + hydrogenphosphate [periplasm] → hydron [cytosol] + hydrogenphosphate [cytosol]. phosphate reversible transport via symport (periplasm), encoded by CEFGEMMK_04277 or CEFGEMMK_03773.
- nitrite [cytosol] + nitrate [periplasm] → nitrite [periplasm] + nitrate [cytosol]. nitrate transport in via nitrite antiport (periplasm), encoded by CEFGEMMK_01639 or CEFGEMMK_01881.
- enterobactin + 3 water → 3 N-(2,3-dihydroxybenzoyl)-L-serinate + 3 hydron in the cytosol. Enterochelin Esterase (EC 3.1.1), encoded by CEFGEMMK_00607.
- ATP(4-) [cytosol] + copper(1+) [cytosol] + water [cytosol] → ADP(3-) [cytosol] + copper(1+) [periplasm] + hydron [cytosol] + hydrogenphosphate [cytosol]. Copper (Cu +1) ABC transporter (periplasm) (EC 3.6.3.54), encoded by CEFGEMMK_00520.
- ATP(4-) [cytosol] + water [cytosol] + mercury(2+) [cytosol] → ADP(3-) [cytosol] + hydron [cytosol] + mercury(2+) [periplasm] + hydrogenphosphate [cytosol]. Mercury (Hg+2) ABC transporter (periplasm), encoded by CEFGEMMK_04229.
- silver(1+) [cytosol] + hydron [extracellular space] → silver(1+) [extracellular space] + hydron [cytosol]. silver transport out via proton antiport, encoded by CEFGEMMK_00593 and CEFGEMMK_00595 and CEFGEMMK_00594 and CEFGEMMK_00596.
- ammonium [periplasm] ⇌ ammonium [cytosol]. ammonia reversible transport (periplasm), encoded by CEFGEMMK_00487.
- ATP(4-) [cytosol] + water [cytosol] + hydrogenphosphate [periplasm] → ADP(3-) [cytosol] + hydron [cytosol] + 2 hydrogenphosphate [cytosol]. phosphate transport via ABC system (uptake, periplasm) (EC 3.6.3.27), encoded by CEFGEMMK_04618 and CEFGEMMK_04620 and CEFGEMMK_04621 and CEFGEMMK_04619.
- ATP(4-) [cytosol] + water [cytosol] + tungstate [periplasm] → ADP(3-) [cytosol] + hydron [cytosol] + hydrogenphosphate [cytosol] + tungstate [cytosol]. tungstate transport via ABC system (periplasm) (EC 3.6.3.55), encoded by CEFGEMMK_00788 and CEFGEMMK_00789 and CEFGEMMK_00787.
- ATP(4-) [cytosol] + water [cytosol] + molybdate [periplasm] → ADP(3-) [cytosol] + hydron [cytosol] + molybdate [cytosol] + hydrogenphosphate [cytosol]. molybdate transport via ABC system (periplasm) (EC 3.6.3.29), encoded by (CEFGEMMK_00788 and CEFGEMMK_00789 and CEFGEMMK_00787) or (CEFGEMMK_03186 and CEFGEMMK_03187 and CEFGEMMK_03188 and CEFGEMMK_04824) or (CEFGEMMK_03189 and CEFGEMMK_03186 and CEFGEMMK_03187 and CEFGEMMK_03188).
- ATP(4-) [cytosol] + water [cytosol] + magnesium(2+) [periplasm] → ADP(3-) [cytosol] + hydron [cytosol] + magnesium(2+) [cytosol] + hydrogenphosphate [cytosol]. Magnesium (Mg+2) ABC transporter (ubtake, periplasm) (EC 3.6.3.2), encoded by CEFGEMMK_05186.
- magnesium(2+) [periplasm] → magnesium(2+) [cytosol]. magnesium (+2) transport in via diffusion, encoded by CEFGEMMK_04716.
- ATP(4-) [cytosol] + water [cytosol] + selenate [periplasm] → ADP(3-) [cytosol] + hydron [cytosol] + hydrogenphosphate [cytosol] + selenate [cytosol]. selenatenate transport via ABC system (periplasm), encoded by (CEFGEMMK_03187 and CEFGEMMK_03186 and CEFGEMMK_03189 and CEFGEMMK_03188) or (CEFGEMMK_03187 and CEFGEMMK_03186 and CEFGEMMK_04824 and CEFGEMMK_03188).
- menaquinol-8 + selenate → water + menaquinone-8 + selenite(2-) in the cytosol. selenate reductase, encoded by CEFGEMMK_02143 and CEFGEMMK_02144 and CEFGEMMK_02142 and CEFGEMMK_02141.
- chloride [periplasm] → chloride [cytosol]. chloride ion transport in via diffusion (periplasm), encoded by CEFGEMMK_02146.
- hydrogenphosphate [cytosol] → hydrogenphosphate [periplasm]. phosphate export via facillated diffusion (periplasm), encoded by CEFGEMMK_04935.
- acetyl-CoA(4-) + (aminomethyl)phosphonate(1-) → (acetamidomethyl)phosphonate(1-) + coenzyme A(4-) in the cytosol. aminoalkylphosphonate N-acetyltransferase, encoded by CEFGEMMK_05037.
- ATP(4-) [cytosol] + water [cytosol] + selenite(2-) [periplasm] → ADP(3-) [cytosol] + hydron [cytosol] + hydrogenphosphate [cytosol] + selenite(2-) [cytosol]. selenite ABC transporter (periplasm), encoded by (CEFGEMMK_03187 and CEFGEMMK_03186 and CEFGEMMK_03189 and CEFGEMMK_03188) or (CEFGEMMK_03187 and CEFGEMMK_03186 and CEFGEMMK_04824 and CEFGEMMK_03188).
- dioxygen [periplasm] ⇌ dioxygen [cytosol]. o2 transport via diffusion (periplasm), spontaneous (no gene).
- hydrogen sulfide + 2 dioxygen → 2 hydron + sulfate in the cytosol. Hydrogen sulfide oxidation, no gene assigned.
- nitric oxide [periplasm] ⇌ nitric oxide [cytosol]. NO transport (diffusion), spontaneous (no gene).
- dinitrogen oxide [periplasm] ⇌ dinitrogen oxide [cytosol]. nitrious oxide transport (diffusion), spontaneous (no gene).
- sulfur dioxide [periplasm] ⇌ sulfur dioxide [cytosol]. SO2 transport via diffusion (periplasm), spontaneous (no gene).